thioredoxin pathway in an organism or community that the file does not name
Subsystem of bin1 (pavan-kumar-s/community_modelling), a genome-scale metabolic model of an organism or community that the file does not name. It holds 3 reactions and 1 gene.

- H+ + NADPH + trdox -> NADP + trdrd in the cytosol. NADPH:oxidized-thioredoxin oxidoreductase (EC 1.8.1.9, 1.6.4.5), encoded by NODE_12_170676_169735.
- NADPH + S-Glutathionyl-L-cysteine -> GSH + NADP + L-Cysteine in the cytosol. L-cysteine,glutathione:NADP+ oxidoreductase (disulfide-forming) (EC 1.8.1.9, 1.6.4.5), encoded by NODE_12_170676_169735.
- 2 H+ + 2 NADPH + Methylselenic acid -> 2 H2O + 2 NADP + Methaneselenol in the cytosol. methaneselenol:NADP+ oxidoreductase (EC 1.8.1.9, 1.6.4.5), encoded by NODE_12_170676_169735.